Fatty Acid Degradation in Limosilactobacillus reuteri
Subsystem of Lactobacillus reuteri strain JCM 1081 (Tjmoutinho/Lactobacillus), a genome-scale metabolic model of Limosilactobacillus reuteri. It holds 3 reactions and 6 genes.
The model file names no subsystems; reactions are grouped by the subsystem or pathway that their identifiers have in BiGG, VMH, KEGG or MetaCyc, so a group may be only a fragment of its pathway.

1. (S)-3-Hydroxybutanoyl-CoA:NAD+ oxidoreductase (rxn01451_c), EC 1.1.1.211, 1.1.1.35
   NAD + (S)-3-Hydroxybutyryl-CoA ⇌ NADH + H+ + Acetoacetyl-CoA  (cytosol)
   Genes: 1598_._309_._peg_._1014 or 1598_._309_._peg_._1014

2. Acetyl-CoA:acetyl-CoA C-acetyltransferase (rxn00178_c), EC 2.3.1.9
   2 Acetyl-CoA ⇌ CoA + Acetoacetyl-CoA  (cytosol)
   Genes: 1598_._309_._peg_._953 or 1598_._309_._peg_._953

3. primary_alcohol:NAD+ oxidoreductase (rxn05871_c), EC 1.1.1.1, 1.1.1.71
   NAD + 1-Alcohol ⇌ NADH + H+ + RCHO  (cytosol)
   Genes: 1598_._309_._peg_._1288 or 1598_._309_._peg_._2313 or 1598_._309_._peg_._2382 or 1598_._309_._peg_._582